Path2Models BMID000000142269: Biosynthesis of unsaturated fatty acids
Organism: Serratia marcescens WW4
9 reactions and 18 genes.
The model assigns no subsystems; reactions are grouped by the KEGG pathway of their KEGG reaction, so a group may be only a fragment of its pathway. Arrows are two-way because the pipeline did not curate directions.

1. R07764, EC 4.2.1.134
   H2O + (2E)-Octadecenoyl-[acp] ⇌ 3-Hydroxyoctadecanoyl-[acp]  (intracellular)
   Genes: SMWW4_v1c38980

2. R07763, EC 1.1.1.100
   H(+) + 3-Oxostearoyl-[acp] + NADPH ⇌ 3-Hydroxyoctadecanoyl-[acp] + NADP(+)  (intracellular)
   Genes: SMWW4_v1c05720 or SMWW4_v1c05980 or SMWW4_v1c18650 or SMWW4_v1c30360 or SMWW4_v1c38500 or SMWW4_v1c44050

3. R07759, EC 1.1.1.-, 1.1.1.211, 1.1.1.330
   H(+) + 3-oxooctadecanoyl-CoA(4-) + NADPH ⇌ 3-hydroxyoctadecanoyl-CoA(4-) + NADP(+)  (intracellular)
   Genes: SMWW4_v1c05720 or SMWW4_v1c05980 or SMWW4_v1c18650 or SMWW4_v1c30360 or SMWW4_v1c38500 or SMWW4_v1c44050

4. R07762, EC 2.3.1.179, 2.3.1.199, 2.3.1.41
   CO(2) + 3-Oxostearoyl-[acp] + holo-[acyl-carrier protein] ⇌ carboxyacetyl-[acyl-carrier protein] + palmitoyl-[acyl-carrier protein]  (intracellular)
   Genes: SMWW4_v1c17310 or SMWW4_v1c18670 or SMWW4_v1c34750

5. R07951, EC 4.2.1.-
   H2O + (2E,6Z,9Z,12Z,15Z,18Z)-Tetracosahexa-2,6,9,12,15,18-enoyl-CoA ⇌ (6Z,9Z,12Z,15Z,18Z)-3-Hydroxytetracosapenta-6,9,12,15,18-enoyl-CoA  (intracellular)
   Genes: SMWW4_v1c02630 or SMWW4_v1c34850

6. Palmitoyl-CoA hydrolase, EC 3.1.2.2, 3.1.2.22
   H2O + palmitoyl-CoA ⇌ H(+) + palmitate + CoA  (intracellular)
   Genes: SMWW4_v1c26890 or SMWW4_v1c10540 or SMWW4_v1c11270 or SMWW4_v1c07330 or SMWW4_v1c24690 or SMWW4_v1c27730

7. Stearoyl-CoA hydrolase, EC 3.1.2.2, 3.1.2.20
   H2O + stearoyl-CoA(4-) ⇌ H(+) + CoA + stearate  (intracellular)
   Genes: SMWW4_v1c10540 or SMWW4_v1c11270

8. Oleoyl-CoA hydrolase, EC 3.1.2.-, 3.1.2.2, 3.1.2.20
   H2O + oleoyl-CoA(4-) ⇌ H(+) + CoA + oleate  (intracellular)
   Genes: SMWW4_v1c10540 or SMWW4_v1c11270

9. R07935, EC 4.2.1.-, 4.2.1.74
   H2O + (2E,6Z,9Z,12Z,15Z,18Z,21Z)-Tetracosahepta-2,6,9,12,15,18,21-enoyl- CoA ⇌ (6Z,9Z,12Z,15Z,18Z,21Z)-3-Hydroxytetracosahexa-6,9,12,15,18,21- enoyl-CoA  (intracellular)
   Genes: SMWW4_v1c02630 or SMWW4_v1c34850

Genes: SMWW4_v1c38980, SMWW4_v1c17310, SMWW4_v1c18670, SMWW4_v1c34750, SMWW4_v1c05720, SMWW4_v1c05980, SMWW4_v1c18650, SMWW4_v1c30360, SMWW4_v1c38500, SMWW4_v1c44050, SMWW4_v1c02630, SMWW4_v1c34850, SMWW4_v1c26890, SMWW4_v1c10540, SMWW4_v1c11270, SMWW4_v1c07330, SMWW4_v1c24690, SMWW4_v1c27730